One subsystem of EMBL GEMs Slackia exigua ATCC 700122, a genome-scale metabolic model of Slackia exigua ATCC 700122: 17 reactions and 17 genes.
The model file names no subsystems; reactions are grouped by the subsystem or pathway that their identifiers have in BiGG, VMH, KEGG or MetaCyc, so a group may be only a fragment of its pathway.

reaction | equation | compartment | EC | gene rule | PMID
3-deoxy-D-arabino-heptulosonate 7-phosphate synthetase | D-Erythrose 4-phosphate + H2O + Phosphoenolpyruvate -> 2-Dehydro-3-deoxy-D-arabino-heptonate 7-phosphate + Phosphate | cytosol | 2.5.1.54 | aroF [WP_006361385_1] | -
3-dehydroquinate synthase | 2-Dehydro-3-deoxy-D-arabino-heptonate 7-phosphate -> 3-Dehydroquinate + Phosphate | cytosol | 4.2.3.4 | aroB [WP_006361387_1] or DYE55_RS03290 [WP_006362008_1] | -
3-dehydroquinate dehydratase, irreversible | 3-Dehydroquinate -> 3-Dehydroshikimate + H2O | cytosol | 4.2.1.10 | aroQ [WP_006361391_1] | -
Shikimate dehydrogenase | 3-Dehydroshikimate + H+ + NADPH <-> NADP+ + Shikimate | cytosol | 1.1.1.282 | DYE55_RS00590 [WP_006361390_1] | -
Shikimate kinase | ATP + Shikimate -> ADP + H+ + Shikimate 5-phosphate | cytosol | 2.7.1.71 | DYE55_RS03290 [WP_006362008_1] | -
3-phosphoshikimate 1-carboxyvinyltransferase | Phosphoenolpyruvate + Shikimate 5-phosphate <-> 5-O-(1-Carboxyvinyl)-3-phosphoshikimate + Phosphate | cytosol | 2.5.1.19 | aroA [WP_006361279_1] | -
Chorismate synthase | 5-O-(1-Carboxyvinyl)-3-phosphoshikimate -> Chorismate + Phosphate | cytosol | 4.2.3.5 | aroC [WP_006361388_1] or WP_006362009.1 | -
Chorismate mutase | Chorismate -> Prephenate | cytosol | 5.4.99.5 | aroF [WP_006361385_1] or DYE55_RS00585 [WP_006361389_1] | -
Prephenate dehydrogenase | NAD+ + Prephenate -> 3-(4-Hydroxyphenyl)pyruvate + CO2 + NADH | cytosol | 1.3.1.12 | aroA [WP_006361279_1] or WP_006361386.1 | -
Indolepyruvate ferredoxin oxidoreductase (hydroxyphenylpyvurate) | 3-(4-Hydroxyphenyl)pyruvate + CoA + Ferredoxin (oxidized form 4:2) <-> CO2 + H+ + 4 Hydroxyphenylacetyl CoA C29H42N7O18P3S + Ferredoxin (reduced form 4:2) | cytosol | - | DYE55_RS00735 [WP_006361421_1] and DYE55_RS00740 [WP_006361422_1] | -
Indolepyruvate ferredoxin oxidoreductase (phenylpyvurate) | CoA + Phenylpyruvate + Ferredoxin (oxidized form 4:2) <-> CO2 + H+ + Phenylacetyl-CoA + Ferredoxin (reduced form 4:2) | cytosol | - | DYE55_RS00735 [WP_006361421_1] and DYE55_RS00740 [WP_006361422_1] | -
Indolepyruvate ferredoxin oxidoreductase | CoA + Indolepyruvate + Ferredoxin (oxidized form 4:2) <-> CO2 + H+ + Ferredoxin (reduced form 4:2) + S-2-(indol-3-yl)acetyl-CoA | cytosol | - | DYE55_RS00735 [WP_006361421_1] and DYE55_RS00740 [WP_006361422_1] | -
Tyrosine transaminase | 2-Oxoglutarate + L-Tyrosine <-> 3-(4-Hydroxyphenyl)pyruvate + L-Glutamate | cytosol | 2.6.1.1, 2.6.1.5, 2.6.1.57 | DYE55_RS02750 [WP_006361871_1] or DYE55_RS04200 [WP_006362219_1] or pdxR [WP_006362285_1] or hisH [WP_006362999_1] | -
Phenylalanine transaminase | 2-Oxoglutarate + L-Phenylalanine <-> L-Glutamate + Phenylpyruvate | cytosol | 2.6.1.9 | DYE55_RS02750 [WP_006361871_1] or DYE55_RS04200 [WP_006362219_1] or pdxR [WP_006362228_1] or pdxR [WP_006362285_1] or hisH [WP_006362999_1] or pdxR [WP_040619374_1] | -
Prephenate dehydratase | H+ + Prephenate -> CO2 + H2O + Phenylpyruvate | cytosol | 4.2.1.91 | DYE55_RS00585 [WP_006361389_1] | -
Tryptophanase (L-tryptophan) | H2O + L-Tryptophan <-> Indole + Ammonium + Pyruvate | cytosol | 4.1.99.1 | - | -
Tryptophan synthase (indole) | Indole + L-Serine -> H2O + L-Tryptophan | cytosol | 4.2.1.20 | trpB [WP_006362217_1] | -

Subsystem: Tyrosine, Tryptophan, and Phenylalanine Metabolism